One subsystem of 177416.18 (emmamglass/Bacterial_Pathogens_GENRE_Database), a genome-scale metabolic model of Francisella tularensis subsp. tularensis SCHU S4: 5 reactions and 19 genes.
The model file names no subsystems; reactions are grouped by the subsystem or pathway that their identifiers have in BiGG, VMH, KEGG or MetaCyc, so a group may be only a fragment of its pathway.
Identifiers like ftd:AS84_46 are KEGG genes, often of other species, which seem to stand in for this genome's matching genes.

1. Formyltetrahydrofolate Hydrolase, EC 3.5.1.10
   H2O + 10-Formyltetrahydrofolate ⇌ Formate + H+ + Tetrahydrofolate  (cytosol)
   Genes: ftd:AS84_46 or ftq:RO31_0817

2. Nad+ Oxidoreductase, EC 1.17.1.9, 1.2.1.2
   Formate + NAD → NADH + CO2  (cytosol)
   Genes: ftn:FTN_1719 or ftu:FTT_1698c or hth:HTH_1680

3. Aminomethyltransferase, EC 1.4.4.2, 1.8.1.4, 2.1.2.10
   Glycine + Tetrahydrofolate + NAD ⇌ 5-10-Methylenetetrahydrofolate + NADH + CO2 + NH3  (cytosol)
   Genes: ftu:FTT_0408 or ftu:FTT_0407 or ftu:FTT_1483c or ftu:FTT_0812 or ftu:FTT_0409 or bsed:DN745_17140 or stj:SALIVA_0696 or ftu:FTT_0410 or drm:Dred_0608

4. Phosphoglycolate Phosphatase, Glyoxysomal, EC 3.1.3.18
   2-Phosphoglycolate + H2O → Phosphate + Glycolate  (cytosol)
   Genes: ftq:RO31_0555

5. (S)-2-Hydroxy-Acid Oxidase, EC 1.1.3.15
   Glycolate + O2 → H2O2 + Glyoxalate  (cytosol)
   Genes: ftq:RO31_1351 or nfn:NFRAN_1443 or ftq:RO31_0587 or ftc:DA46_2021

Genes: ftu:FTT_0408, ftu:FTT_0407, ftu:FTT_1483c, ftu:FTT_0812, ftu:FTT_0409, bsed:DN745_17140, stj:SALIVA_0696, ftu:FTT_0410, drm:Dred_0608, ftn:FTN_1719, ftu:FTT_1698c, hth:HTH_1680, ftd:AS84_46, ftq:RO31_0817, ftq:RO31_1351, nfn:NFRAN_1443, ftq:RO31_0587, ftc:DA46_2021, ftq:RO31_0555

Subsystem: Glyoxylate and dicarboxylate metabolism